One subsystem of Oscillatoria-nigro-viridis (paromita98/RECONSTRUCTION-OF-GENOME-SCALE-METABOLIC-MODEL), a genome-scale metabolic model of an organism or community that the file does not name: 8 reactions and 3 genes.

reaction | equation | compartment | EC | gene rule | PMID
(S)-malate:NAD+ oxidoreductase | NAD + L-Malate ⇌ H+ + NADH + Oxaloacetate | cytosol | 1.1.1.37 | NC_019729_1_5493174_5493995 | -
(S)-malate hydro-lyase (fumarate-forming) | L-Malate ⇌ H2O + Fumarate | cytosol | 4.2.1.2 | NC_019729_1_2563492_2564862 | -
fumarate reductase | Fumarate + Menaquinol 8 → Succinate + Menaquinone 8 | cytosol | 1.3.5.1 | - | -
fumarate reductase complex (i.e. FRD, involved in anaerobic respiration, repressed in aerobic respiration) | Succinate + Ubiquinone-8 → Fumarate + Ubiquinol-8 | cytosol | 1.3.5.1 | NC_019729_1_870793_869066 | -
fumarate reductase | Fumarate + 2-Demethylmenaquinol 8 → Succinate + 2-Demethylmenaquinone 8 | cytosol | 1.3.5.1 | - | -
Succinic dehydrogenase | Succinate + Ubiquinone-6 → Fumarate + Ubiquinol-6 | cytosol | 1.3.5.1 | NC_019729_1_870793_869066 | -
succinate dehydrogenase (menaquinol 7:0 proton) | Fumarate [cytosol] + mql7 [extracellular space] ⇌ Succinate [cytosol] + Menaquinone 7 [extracellular space] | several | 1.3.5.1 | - | -
succinate dehydrogenase (methylmenaquinol 7: 0proton) | Fumarate [cytosol] + methymenaquinol 7 [extracellular space] → Succinate [cytosol] + methylmenaquinone 7 [extracellular space] | several | 1.3.5.1 | - | -

Subsystem: pyruvate fermentation to propanoate I